Drug metabolism in an organism or community that the file does not name (part 2 of 4)
Subsystem of blankName (saezlab/metabo-usecases), a genome-scale metabolic model of an organism or community that the file does not name. It holds 572 reactions and 61 genes.

- simvastatin dihydroxy acid form [cytosol] <=> simvastatin dihydroxy acid form [extracellular]. efflux of simvastatin dihydroxy acid form into hepatic vein, no gene assigned. PMID 1971563.
- ATP + simvastatin dihydroxy acid form => AMP + PPi + simvastatin lactone form in the cytosol. conversion of open acid form to lactone form of simvastatin, no gene assigned. PMID 11950779.
- simvastatin lactone form [cytosol] <=> simvastatin lactone form [endoplasmic reticulum]. SMVitr, no gene assigned.
- H+ + NADPH + O2 + simvastatin lactone form => NADP+ + 3',5'-dihydrodiol-simvastatin-lactone form in the endoplasmic reticulum. formation of 3,5-dihydrodoil simvastatin (EC 1.14.13.-, 1.14.14.1), encoded by Cyp2c65 or Cyp2c66 or Cyp2d22 or Cyp3a13 or Cyp3a16 or Cyp3a41a or Cyp3a41b or Cyp3a44. PMID 9321523.
- 3',5'-dihydrodiol-simvastatin-lactone form [endoplasmic reticulum] <=> 3',5'-dihydrodiol-simvastatin-lactone form [cytosol]. 35DSMVitr, no gene assigned.
- ATP [cytosol] + H2O [cytosol] + 3',5'-dihydrodiol-simvastatin-lactone form [cytosol] => ADP [cytosol] + H+ [cytosol] + Pi [cytosol] + 3',5'-dihydrodiol-simvastatin-lactone form [extracellular]. efflux of 3,5-dihydrodiol-simvastatin-lactone form into bile, no gene assigned. PMID 19482594, 16321621, 15497697. ISBN:9780071769396
- H+ + NADPH + O2 + simvastatin lactone form => H2O + NADP+ + 6'-beta-hydroxy simvastatin lactone in the endoplasmic reticulum. oxidation of simvastatin to 6-beta-hydroxy simvastatin (EC 1.14.13.-, 1.14.14.1), encoded by Cyp2c65 or Cyp2c66 or Cyp2d22 or Cyp3a13 or Cyp3a16 or Cyp3a41a or Cyp3a41b or Cyp3a44. PMID 9321523, 9804052, 1976071, 1971563, 15998357, 9217719, 16388406.
- 6'-beta-hydroxy simvastatin lactone => 3'-hydroxy-simvastatin-lactone form in the endoplasmic reticulum. acid catalyzed rearrangement of 6-beta-hydroxy-simvastatin to 3-hydroxy simvastatin (EC 1.14.13.-, 1.14.14.1), encoded by Cyp2c65 or Cyp2c66 or Cyp2d22 or Cyp3a13 or Cyp3a16 or Cyp3a41a or Cyp3a41b or Cyp3a44. PMID 9321523, 9804052, 1976071, 1971563, 15998357, 9217719, 16388406.
- 3'-hydroxy-simvastatin-lactone form [endoplasmic reticulum] <=> 3'-hydroxy-simvastatin-lactone form [cytosol]. 3HSMVitr, no gene assigned.
- H2O + 3'-hydroxy-simvastatin-lactone form => H+ + 3'-hydroxy-simvastatin-acid form in the cytosol. conversion of 3-hydroxy simvastatin lactone to acid form (EC 3.1.1.2), encoded by Pon3. PMID 1976071, 9321523.
- ATP [cytosol] + H2O [cytosol] + 3'-hydroxy-simvastatin-acid form [cytosol] => ADP [cytosol] + H+ [cytosol] + Pi [cytosol] + 3'-hydroxy-simvastatin-acid form [extracellular]. efflux of 3-hydroxy-simvastatin-acid form into bile, no gene assigned. PMID 19482594, 16321621, 15497697. ISBN:9780071769396
- 6'-beta-hydroxy simvastatin lactone [endoplasmic reticulum] <=> 6'-beta-hydroxy simvastatin lactone [cytosol]. 6HSMVitr, no gene assigned.
- H2O + 6'-beta-hydroxy simvastatin lactone => H+ + 6'-beta-hydroxy simvastatin acid in the cytosol. conversion of 6-beta-hydroxy simvastatin lactone to acid form (EC 3.1.1.2), encoded by Pon3. PMID 1976071, 9321523.
- ATP [cytosol] + H2O [cytosol] + 6'-beta-hydroxy simvastatin acid [cytosol] => ADP [cytosol] + H+ [cytosol] + Pi [cytosol] + 6'-beta-hydroxy simvastatin acid [extracellular]. efflux of 6-beta-hydroxy simvastatin acid into bile, no gene assigned. PMID 19482594, 16321621, 15497697. ISBN:9780071769396
- H+ + NADPH + O2 + simvastatin lactone form => 2 H2O + NADP+ + 6'-exomethylene-simvastatin-lactone form in the endoplasmic reticulum. oxidation of simvastatin to 6-exomethylene lactone form (EC 1.14.13.-, 1.14.14.1), encoded by Cyp2c65 or Cyp2c66 or Cyp2d22 or Cyp3a13 or Cyp3a16 or Cyp3a41a or Cyp3a41b or Cyp3a44. PMID 9321523, 9804052, 1976071, 1971563, 15998357, 9217719, 16388406.
- NADPH + 2 O2 + 6'-exomethylene-simvastatin-lactone form => H2O2 + NADP+ + 6'-beta-carboxy-simvastatin-lactone form in the endoplasmic reticulum. oxidation of 6-exomethylene simvastatin to 6-beta-hydroxy carboxy simvastatin lactone form (EC 1.14.13.-, 1.14.14.1), encoded by Cyp2c65 or Cyp2c66 or Cyp2d22 or Cyp3a13 or Cyp3a16 or Cyp3a41a or Cyp3a41b or Cyp3a44. PMID 9321523, 9804052, 1976071, 1971563, 15998357, 9217719, 16388406.
- 6'-beta-carboxy-simvastatin-lactone form [cytosol] <=> 6'-beta-carboxy-simvastatin-lactone form [endoplasmic reticulum]. 6CSMVitr, no gene assigned.
- H+ + H2O + NADPH + O2 + 6'-exomethylene-simvastatin-lactone form => H2O2 + NADP+ + 6'-beta-hydroxy-methyl-simvastatin-lactone form in the endoplasmic reticulum. oxidation of 6-exomethylene simvastatin to 6-beta-hydroxy methyl simvastatin (EC 1.14.13.-, 1.14.14.1), encoded by Cyp2c65 or Cyp2c66 or Cyp2d22 or Cyp3a13 or Cyp3a16 or Cyp3a41a or Cyp3a41b or Cyp3a44. PMID 9321523, 9804052, 1976071, 1971563, 15998357, 9217719, 16388406.
- 6'-beta-hydroxy-methyl-simvastatin-lactone form [cytosol] <=> 6'-beta-hydroxy-methyl-simvastatin-lactone form [endoplasmic reticulum]. 6HMSMVitr, no gene assigned.
- simvastatin dihydroxy acid form [cytosol] <=> simvastatin dihydroxy acid form [endoplasmic reticulum]. SMVACIDitr, no gene assigned.
- UDP-glucuronate + simvastatin dihydroxy acid form => UDP + simvastatin-acyl-glucuronide in the endoplasmic reticulum. glucuronidation of the open acid form of simvastatin (EC 2.4.1.17), encoded by Ugt1a1 or Ugt1a2. PMID 11950779.
- H2O + simvastatin-acyl-glucuronide => glucuronate + H+ + simvastatin dihydroxy acid form in the endoplasmic reticulum. beta-glucuronidation of simvastatin-acyl-glucuronide to simvastatin dihydroxy acid form (EC 3.2.1.31), encoded by Gusb. PMID 11950779.
- simvastatin-acyl-glucuronide => glucuronate + simvastatin lactone form in the endoplasmic reticulum. spontaneous conversion of glucuronide to lactone form of simvastatin, no gene assigned. PMID 11950779.
- ATP [cytosol] + H2O [cytosol] + rosuvastatin [cytosol] => ADP [cytosol] + H+ [cytosol] + Pi [cytosol] + rosuvastatin [extracellular]. efflux of rosuvastatin by BCRP from the enterocytes into lumen, encoded by Abcg2. https://link.springer.com/chapter/10.1007/978-1-4419-0840-7_2
- rosuvastatin [cytosol] <=> rosuvastatin [extracellular]. exit of rosuvastatin into hepatic vein, no gene assigned. PMID 11256847, 14693307.
- rosuvastatin [cytosol] <=> rosuvastatin [endoplasmic reticulum]. RSVitr, no gene assigned.
- H+ + NADPH + O2 + 2 SAH + rosuvastatin => H2O2 + NADP+ + 2 SAM + N-desmethyl-rosuvastatin in the endoplasmic reticulum. demethylation of rosuvastatin in hepatocytes (EC 1.14.13.-), encoded by Cyp2c29 or Cyp2c38 or Cyp2c39 or Cyp2c65 or Cyp2c66. PMID 14693307, 11256847, 22108655.
- N-desmethyl-rosuvastatin [cytosol] <=> N-desmethyl-rosuvastatin [endoplasmic reticulum]. NDERSVitr, no gene assigned.
- 2 UDP-glucuronate + rosuvastatin => 2 UDP + rosuvastatin-glucuronide in the endoplasmic reticulum. glucuronidation of rosuvastatin in hepatocytes, no gene assigned. PMID 14693307, 11256847, 22108655.
- rosuvastatin-glucuronide => 2 glucuronate + rosuvastatin-5S-lactone in the endoplasmic reticulum. spontaneous conversion to rosuvastatin-5S-lactone in hepatocytes, no gene assigned. PMID 14693307, 11256847, 22108655, 11950779, 15801541.
- rosuvastatin-5S-lactone [cytosol] <=> rosuvastatin-5S-lactone [endoplasmic reticulum]. RSVLACitr, no gene assigned.
- 2 H2O + rosuvastatin-glucuronide => 2 glucuronate + 2 H+ + rosuvastatin in the endoplasmic reticulum. beta-glucuronidase of rosuvastatin-glucuronide in hepatocytes, no gene assigned. PMID 14693307, 11256847, 22108655, 11950779, 15801541.
- pravastatin => 3-alpha-iso-pravastatin in the cytosol. isomerization of pravastatin to 3-alpha-iso-pravastatin in hepatocytes, no gene assigned. PMID 9929499, 1680649, 11192473, 9804052.
- ATP [cytosol] + H2O [cytosol] + 3-alpha-iso-pravastatin [cytosol] => ADP [cytosol] + H+ [cytosol] + Pi [cytosol] + 3-alpha-iso-pravastatin [extracellular]. efflux of 3-alpha-iso-pravastatin into bile, encoded by Abcb11 or Abcc2 or Abcg2. PMID 16714062, 17177112.
- 3-alpha-iso-pravastatin [cytosol] <=> 3-alpha-iso-pravastatin [extracellular]. 3-alpha-iso-pravastatin exit into portal blood, no gene assigned. PMID 11192473.
- 3-alpha-iso-pravastatin [endoplasmic reticulum] <=> 3-alpha-iso-pravastatin [cytosol]. 3ISPVSitr, no gene assigned.
- pravastatin => 6-epipravastatin in the cytosol. isomerization of pravastatin to 6-epi-pravastatin in hepatocytes, no gene assigned. PMID 9929499, 1680649, 11192473, 9804052.
- ATP [cytosol] + H2O [cytosol] + 6-epipravastatin [cytosol] => ADP [cytosol] + H+ [cytosol] + Pi [cytosol] + 6-epipravastatin [extracellular]. efflux of 6-epipravastatin into bile, encoded by Abcb11 or Abcc2 or Abcg2. PMID 16714062, 17177112.
- 6-epipravastatin [cytosol] <=> 6-epipravastatin [extracellular]. 6-epi-pravastatin exit into portal blood, no gene assigned. PMID 11192473.
- ATP [cytosol] + H2O [cytosol] + pravastatin [cytosol] => ADP [cytosol] + H+ [cytosol] + Pi [cytosol] + pravastatin [extracellular]. pravastatin efflux into lumen for excretion into feces, encoded by Abcc2 or Abcg2. PMID 17177112.
- H+ [extracellular] + pravastatin [extracellular] <=> H+ [cytosol] + pravastatin [cytosol]. uptake of pravastatin by enterocytes via proton coupled mechanism, no gene assigned. PMID 11192473, 1680649, 11192473.
- pravastatin [cytosol] <=> pravastatin [extracellular]. pravastatin exit into portal blood, no gene assigned. PMID 11192473.
- pravastatin [cytosol] <=> pravastatin [endoplasmic reticulum]. PVSitr, no gene assigned.
- H+ + 2 NADPH + 2 O2 + pravastatin => 2 H2O + 2 NADP+ + 3'-alpha,5'beta-dihydroxy-pravastatin / 3'-alpha5'beta6'beta-trihydroxy pravastatin in the endoplasmic reticulum. conversion of pravastatin to 3-alpha-5-beta-dihydroxy pravastatin in entercoytes (EC 1.14.13.-), encoded by Cyp3a13. PMID 9929499, 1680649, 9804052, 11192473.
- 3'-alpha,5'beta-dihydroxy-pravastatin / 3'-alpha5'beta6'beta-trihydroxy pravastatin [endoplasmic reticulum] <=> 3'-alpha,5'beta-dihydroxy-pravastatin / 3'-alpha5'beta6'beta-trihydroxy pravastatin [cytosol]. 35DHPVSitr, no gene assigned.
- 3'-alpha,5'beta-dihydroxy-pravastatin / 3'-alpha5'beta6'beta-trihydroxy pravastatin [cytosol] <=> 3'-alpha,5'beta-dihydroxy-pravastatin / 3'-alpha5'beta6'beta-trihydroxy pravastatin [extracellular]. 3-alpha-5-beta-dihydroxy pravastatin exit into portal blood, no gene assigned. PMID 11192473.
- H+ + NADPH + O2 + pravastatin => H2O + NADP+ + 3'-S-hydroxy-pravastatin in the endoplasmic reticulum. oxidation of pravastatin to 3-hydroxy pravastatin in hepatocytes (EC 1.14.13.-, 1.14.13.30), encoded by Cyp3a13 or Cyp4f14 or Cyp4f18. PMID 9929499, 1680649, 9804052, 11192473.
- 3'-S-hydroxy-pravastatin [endoplasmic reticulum] <=> 3'-S-hydroxy-pravastatin [cytosol]. 3HPVSitr, no gene assigned.
- ATP [cytosol] + H2O [cytosol] + 3'-S-hydroxy-pravastatin [cytosol] => ADP [cytosol] + H+ [cytosol] + Pi [cytosol] + 3'-S-hydroxy-pravastatin [extracellular]. efflux of 3-S-hydroxy-pravastatin into bile, encoded by Abcb11 or Abcc2 or Abcg2. PMID 16714062, 17177112.
- 3'-S-hydroxy-pravastatin [cytosol] <=> 3'-S-hydroxy-pravastatin [extracellular]. 3-hydroxy pravastatin exit into portal blood, no gene assigned. PMID 11192473.
- ATP + CoA + 3'-S-hydroxy-pravastatin => AMP + PPi + 3'-S-hydroxy-pravastatin-CoA in the cytosol. 3HPVSCOAhc, no gene assigned.
- 3'-S-hydroxy-pravastatin-CoA [mitochondria] <=> 3'-S-hydroxy-pravastatin-CoA [cytosol]. 3HPVSCOAitm, no gene assigned.
- 3'-S-hydroxy-pravastatin-CoA [cytosol] <=> 3'-S-hydroxy-pravastatin-CoA [peroxisome]. 3HPVSCOAitx, no gene assigned.
- 2 CoA + FAD + 2 H2O + 2 NAD+ + 3'-S-hydroxy-pravastatin-CoA => 2 acetyl-CoA + 2 FADH2 + 2 H+ + 2 NADH + 3'-S-hydroxy-pravastatin-tetranor-CoA in the peroxisome. beta oxidation of 3-S-hydroxy-pravastatin-CoA to tetranor-CoA in hepatocytes, peroxisomes (EC 1.3.3.6, 4.2.1.17, 1.1.1.35, 2.3.1.16), encoded by Acaa1a or Acaa1b or Acox1 or Ehhadh or Hsd17b4. PMID 1680649.
- 6 H+ + NADPH + 5 SAH + pravastatin => 2 H2O + NADP+ + 5 SAM + desacyl dehydro-pravastatin in the endoplasmic reticulum. oxidation of pravastatin to desacyl pravastatin in hepatocytes (EC 1.14.13.-), encoded by Cyp3a13. PMID 9929499, 1680649, 9804052, 11192474.
- desacyl dehydro-pravastatin [endoplasmic reticulum] <=> desacyl dehydro-pravastatin [cytosol]. DSPVSitr, no gene assigned.
- ATP [cytosol] + H2O [cytosol] + desacyl dehydro-pravastatin [cytosol] => ADP [cytosol] + H+ [cytosol] + Pi [cytosol] + desacyl dehydro-pravastatin [extracellular]. efflux of desacyl dehydro-pravastatin into bile, encoded by Abcb11 or Abcc2 or Abcg2. PMID 16714062, 17177112.
- desacyl dehydro-pravastatin [cytosol] <=> desacyl dehydro-pravastatin [extracellular]. exit of desacyl dehydro-pravastatin into hepatic vein, no gene assigned. PMID 1680649, 11192473, 9804052, 16714062, 18563955.
- UDP-glucuronate + pravastatin => H+ + UDP + pravastatin glucuronide in the endoplasmic reticulum. glucuronidation of pravastatin in hepatocytes, no gene assigned. PMID 1680649, 11950779.
- pravastatin glucuronide [endoplasmic reticulum] <=> pravastatin glucuronide [cytosol]. PVSGLUCitr, no gene assigned.
- ATP [cytosol] + H2O [cytosol] + pravastatin glucuronide [cytosol] => ADP [cytosol] + H+ [cytosol] + Pi [cytosol] + pravastatin glucuronide [extracellular]. efflux of pravastatin glucuronide into bile, encoded by Abcb11 or Abcc2 or Abcg2. PMID 16714062, 17177112.
- pravastatin glucuronide [cytosol] <=> pravastatin glucuronide [extracellular]. exit of pravastatin glucuronide into hepatic vein, no gene assigned. PMID 1680649, 11192473, 9804052, 16714062, 18563955.
- 2 H+ + 2 NADPH + 2 O2 + pravastatin => H2O2 + 2 NADP+ + triol metabolite of pravastatin in the endoplasmic reticulum. formation of triol metabolite of pravastatin in hepatocytes (EC 1.14.13.-), encoded by Cyp3a13. PMID 9929499, 1680649, 9804052, 11192474.
- H+ + NADPH + O2 + triol metabolite of pravastatin => 2 H2O + NADP+ + 3-keto-5,6,-dihydroxy-pravastatin in the endoplasmic reticulum. oxidation of triol metabolite to 3-keto-5,6,-dihydroxy-pravastatin in hepatocytes (EC 1.14.13.-), encoded by Cyp3a13. PMID 9929499, 1680649, 9804052, 11192474.
- 3-keto-5,6,-dihydroxy-pravastatin [endoplasmic reticulum] <=> 3-keto-5,6,-dihydroxy-pravastatin [cytosol]. 56DHPVSitr, no gene assigned.
- ATP [cytosol] + H2O [cytosol] + 3-keto-5,6,-dihydroxy-pravastatin [cytosol] => ADP [cytosol] + H+ [cytosol] + Pi [cytosol] + 3-keto-5,6,-dihydroxy-pravastatin [extracellular]. efflux of 3-keto-5,6,-dihydroxy-pravastatin into bile, encoded by Abcb11 or Abcc2 or Abcg2. PMID 16714062, 17177112.
- 3-keto-5,6,-dihydroxy-pravastatin [cytosol] <=> 3-keto-5,6,-dihydroxy-pravastatin [extracellular]. exit of 3-keto-5,6,-dihydroxy-pravastatin into hepatic vein, no gene assigned. PMID 1680649, 11192473, 9804052, 16714062, 18563955.
- triol metabolite of pravastatin [endoplasmic reticulum] <=> triol metabolite of pravastatin [cytosol]. TRIPVSitr, no gene assigned.
- ATP [cytosol] + H2O [cytosol] + triol metabolite of pravastatin [cytosol] => ADP [cytosol] + H+ [cytosol] + Pi [cytosol] + triol metabolite of pravastatin [extracellular]. efflux of triol metabolite of pravastatin into bile, encoded by Abcb11 or Abcc2 or Abcg2. PMID 16714062, 17177112.
- triol metabolite of pravastatin [cytosol] <=> triol metabolite of pravastatin [extracellular]. exit of triol metabolite of pravastatin into hepatic vein, no gene assigned. PMID 1680649, 11192473, 9804052, 16714062, 18563955.
- ATP [cytosol] + H2O [cytosol] + pitavastatin [cytosol] => ADP [cytosol] + H+ [cytosol] + Pi [cytosol] + pitavastatin [extracellular]. efflux of pitavastatin by BCRP from the enterocytes into lumen, encoded by Abcg2. https://link.springer.com/chapter/10.1007/978-1-4419-0840-7_2
- pitavastatin [cytosol] <=> pitavastatin [extracellular]. efflux of pitavastatin from enterocytes into portal blood, no gene assigned. PMID 17721009, 17657716, 17086094.
- pitavastatin [cytosol] <=> pitavastatin [endoplasmic reticulum]. PTVSTitr, no gene assigned.
- 2 UDP-glucuronate + pitavastatin => 2 UDP + pitavastatin-glucuronide in the endoplasmic reticulum. glucuronidation of pitavastatin in hepatocytes (EC 2.4.1.17), encoded by Ugt1a1 or Ugt1a2 or Ugt1a5 or Ugt1a6a or Ugt1a6b or Ugt2b1. PMID 12519692, 15801541, 11950779.
- pitavastatin-glucuronide => 2 glucuronate + pitavastatin-lactone in the endoplasmic reticulum. spontaneous conversion of glucuronide to lactone form of pitavastatin in hepatocytes, no gene assigned. PMID 12519692, 15801541, 11950779.
- 2 H2O + pitavastatin-lactone => 2 H+ + pitavastatin in the endoplasmic reticulum. hydrolysis of latone to free acid form of pitavastatin in hepatocytes (EC 3.1.1.2), encoded by Pon3. PMID 12519692, 15801541, 11950779.
- H+ + NADPH + 2 O2 + pitavastatin => H2O2 + NADP+ + pitavastatin-M13 in the endoplasmic reticulum. oxidation of pitavastatin to pitavastatin-M13 in hepatocytes (EC 1.14.13.-, 1.14.14.1), encoded by Cyp2c29 or Cyp2c38 or Cyp2c39 or Cyp2c65 or Cyp2c66. PMID 12519692, 10077432.
- pitavastatin-M13 [endoplasmic reticulum] <=> pitavastatin-M13 [cytosol]. PTVSTM13itr, no gene assigned.
- pitavastatin-M13 [cytosol] <=> pitavastatin-M13 [extracellular]. PTVSTM13te, no gene assigned.
- O2 + pitavastatin => 2 H2O + pitavastatin-M3 in the endoplasmic reticulum. oxidation of pitavastatin to pitavastatin-M3 in hepatocytes (EC 1.14.13.-), encoded by Cyp3a13. PMID 12519692, 10077432.
- pitavastatin-M3 [cytosol] <=> pitavastatin-M3 [endoplasmic reticulum]. PTVSTM3itr, no gene assigned.
- pitavastatin-lactone [endoplasmic reticulum] <=> pitavastatin-lactone [cytosol]. PTVSTLACitr, no gene assigned.
- pitavastatin-lactone [cytosol] <=> pitavastatin-lactone [extracellular]. exit of pravastatin-lactone into hepatic vein, no gene assigned. PMID 12519692, 22356292.
- ATP [cytosol] + H2O [cytosol] + fluvastatin [cytosol] => ADP [cytosol] + H+ [cytosol] + Pi [cytosol] + fluvastatin [extracellular]. efflux of fluvastatin into bile for excretion into faeces, no gene assigned. PMID 16046661, 16026004, 11368292. ISBN:9780071769396
- fluvastatin [cytosol] <=> fluvastatin [extracellular]. efflux of fluvastatin from enterocytes into portal blood, no gene assigned. PMID 11368292.
- fluvastatin => threo-isomer of fluvastain in the cytosol. threo isomer formation of fluvastatin, no gene assigned. PMID 8104114.
- threo-isomer of fluvastain [cytosol] <=> threo-isomer of fluvastain [extracellular]. exit of threo-isomer of fluvastain into hepatic vein for excretion in urine, no gene assigned. PMID 8104114, 11368292.
- fluvastatin [cytosol] <=> fluvastatin [peroxisome]. FVSitx, no gene assigned.
- CoA + H2O + NAD+ + fluvastatin => acetyl-CoA + H+ + H2O2 + NADH + deoxy-fluvastatin-dinor in the peroxisome. formation of deoxy-fluvastatin-dinor (EC 1.3.3.6, 4.2.1.17, 1.1.1.35, 2.3.1.16), encoded by Acaa1a or Acaa1b or Acox1 or Ehhadh or Hsd17b4. PMID 9804052, 8104114.
- deoxy-fluvastatin-dinor [cytosol] <=> deoxy-fluvastatin-dinor [peroxisome]. DEOXFVSitx, no gene assigned.
- ATP + CoA + fluvastatin => AMP + PPi + fluvastatin-CoA form in the cytosol. FVSCOAhc, no gene assigned.
- fluvastatin-CoA form [cytosol] <=> fluvastatin-CoA form [peroxisome]. FVSCOAitx, no gene assigned.
- 4 CoA + 2 FAD + 2 H2O + 4 NAD+ + NADPH + fluvastatin-CoA form => 4 acetyl-CoA + 2 FADH2 + 3 H+ + 4 NADH + NADP+ + des-isoproylpropionic-acid-fluvastatin-CoA in the peroxisome. beta oxidation (4 cycles) & CYP oxidation of fluvastatin-CoA to des-isoproylpropionic-acid-fluvastatin-CoA in hepatocytes (EC 1.3.3.6, 4.2.1.17, 1.1.1.35, 2.3.1.16, 1.14.13.-), encoded by Acaa1a or Acaa1b or Acox1 or Cyp2c29 or Cyp2c38 or Cyp2c39 or Cyp2c65 or Cyp2c66 or Ehhadh or Hsd17b4. PMID 9804052, 8104114.
- des-isoproylpropionic-acid-fluvastatin-CoA [peroxisome] <=> des-isoproylpropionic-acid-fluvastatin-CoA [cytosol]. PROFVSCOAitx, no gene assigned.
- H2O + 2 SAM + des-isoproylpropionic-acid-fluvastatin-CoA => CoA + 2 H+ + 2 SAH + des-isoproylpropionic-acid-fluvastatin in the cytosol. thioesterase/ hydrolase for release of des-isoproylpropionic-acid-fluvastatin in hepatocytes, no gene assigned. PMID 9804052, 8104114.
- des-isoproylpropionic-acid-fluvastatin [cytosol] <=> des-isoproylpropionic-acid-fluvastatin [extracellular]. exit of des-isoproylpropionic-acid-fluvastatin into hepatic vein, no gene assigned. PMID 8104114, 11368292.
- fluvastatin [cytosol] <=> fluvastatin [endoplasmic reticulum]. FVSitr, no gene assigned.
- H+ + NADPH + O2 + fluvastatin => H2O + NADP+ + 5-hydroxy-fluvastatin in the endoplasmic reticulum. oxidation of fluvastatin to 5-hydroxy-fluvastatin in hepatocytes (EC 1.14.13.-, 1.14.14.1), encoded by Cyp2c29 or Cyp2c38 or Cyp2c39 or Cyp2c65 or Cyp2c66 or Cyp2d22 or Cyp3a13. PMID 10064574, 11368292, 8104114, 9804052.
- UDP-glucuronate + 5-hydroxy-fluvastatin => H+ + UDP + 5-hydroxy-fluvastatin-glucuronide in the endoplasmic reticulum. glucuronidation of 5-hydroxy-fluvastatin, no gene assigned. PMID 8104114.
- 5-hydroxy-fluvastatin-glucuronide [cytosol] <=> 5-hydroxy-fluvastatin-glucuronide [endoplasmic reticulum]. 5OHFVSGLUitr, no gene assigned.
- UDP-glucuronate + 5-hydroxy-fluvastatin => H+ + UDP + 6-hydroxy-fluvastatin-glucuronide in the endoplasmic reticulum. glucuronidation of 6-hydroxy-fluvastatin, no gene assigned. PMID 8104114.
- 6-hydroxy-fluvastatin-glucuronide [cytosol] <=> 6-hydroxy-fluvastatin-glucuronide [endoplasmic reticulum]. 6OHFVSGLUitr, no gene assigned.
- 5-hydroxy-fluvastatin [endoplasmic reticulum] <=> 5-hydroxy-fluvastatin [cytosol]. 5OHFVSitr, no gene assigned.
- ATP [cytosol] + H2O [cytosol] + 5-hydroxy-fluvastatin [cytosol] => ADP [cytosol] + H+ [cytosol] + Pi [cytosol] + 5-hydroxy-fluvastatin [extracellular]. efflux of 5-hydroxy-fluvastatin into bile for excretion into faeces, no gene assigned. PMID 16046661, 16026004, 11368292. ISBN:9780071769396
- H+ + NADPH + O2 + fluvastatin => H2O + NADP+ + 6-hydroxy-fluvastatin in the endoplasmic reticulum. oxidation of fluvastatin to 6-hydroxy-fluvastatin in hepatocytes (EC 1.14.13.-), encoded by Cyp2c29 or Cyp2c38 or Cyp2c39 or Cyp2c65 or Cyp2c66. PMID 10064574, 11368292, 8104114, 9804052.
- 6-hydroxy-fluvastatin [cytosol] <=> 6-hydroxy-fluvastatin [endoplasmic reticulum]. 6OHFVSitr, no gene assigned.
- 4 H+ + NADPH + O2 + 3 SAH + fluvastatin => H2O2 + NADP+ + 3 SAM + N-desisopropyl-fluvastatin in the endoplasmic reticulum. oxidation of fluvastatin to N-desisopropyl-fluvastatin in hepatocytes (EC 1.14.13.-), encoded by Cyp2c29 or Cyp2c38 or Cyp2c39 or Cyp2c65 or Cyp2c66. PMID 10064574, 11368292, 8104114, 9804052.
- N-desisopropyl-fluvastatin [cytosol] <=> N-desisopropyl-fluvastatin [endoplasmic reticulum]. DESFVSitr, no gene assigned.
- UDP-glucuronate + fluvastatin => H+ + UDP + fluvstatin-glucuronide in the endoplasmic reticulum. glucuronidation of fluvastatin, no gene assigned. PMID 15801541, 11950779, 8104114.
- fluvstatin-glucuronide => glucuronate + trans-lactone-fluvastatin in the endoplasmic reticulum. spontaneous conversion of glucuronide to trans-lactone-fluvastatin in hepatocytes, no gene assigned. PMID 15801541, 11950779, 8104114.
- H2O + trans-lactone-fluvastatin => fluvastatin in the endoplasmic reticulum. hydrolysis of lactone to fluvastatin in hepatocytes, no gene assigned. PMID 15801541, 11950779, 8104114.
- trans-lactone-fluvastatin [endoplasmic reticulum] <=> trans-lactone-fluvastatin [cytosol]. TLACFVSitr, no gene assigned.
- trans-lactone-fluvastatin [cytosol] <=> trans-lactone-fluvastatin [extracellular]. exit of trans-lactone-fluvastatin into hepatic vein for excretion in urine, no gene assigned. PMID 8104114, 11368292.
- ATP [cytosol] + H2O [cytosol] + cerivastatin [cytosol] => ADP [cytosol] + H+ [cytosol] + Pi [cytosol] + cerivastatin [extracellular]. efflux of cerivastatin by P-gp or BCRP from the enterocytes into lumen (EC 3.6.3.44), encoded by Abcb1a or Abcg2. PMID 20103563.
- ATP [cytosol] + H2O [cytosol] + cerivastatin [extracellular] => ADP [cytosol] + H+ [cytosol] + Pi [cytosol] + cerivastatin [cytosol]. cerivastatin uptake by hepatocytes by active transport, no gene assigned. PMID 10976657.
- cerivastatin [extracellular] <=> cerivastatin [cytosol]. cerivastatin uptake by enterocytes, no gene assigned. PMID 10976657.
- cerivastatin [cytosol] <=> cerivastatin [endoplasmic reticulum]. CRVSitr, no gene assigned.
- 2 H+ + NADPH + O2 + SAH + cerivastatin => H2O2 + NADP+ + SAM + cerivastatin-M1 in the endoplasmic reticulum. demethylation of cerivastatin to M1 in hepatocytes (EC 1.14.14.1, 1.14.13.-), encoded by Cyp2c65 or Cyp2c66 or Cyp3a13. PMID 12433802, 9172950, 10976657, 20739906, 9804052, 11129127.
- H+ + NADPH + O2 + cerivastatin-M1 => H2O + NADP+ + cerivastatin-M24 in the endoplasmic reticulum. hydroxylation of cerivastatin-M1 to M24 in hepatocytes (EC 1.14.14.1, 1.14.13.-), encoded by Cyp2c65 or Cyp2c66 or Cyp3a13. PMID 10976657, 12433802, 9172950, 10976657, 20739906, 9804052, 11129127.
- cerivastatin-M24 [endoplasmic reticulum] <=> cerivastatin-M24 [cytosol]. CRVSM24itr, no gene assigned.
- ATP [cytosol] + H2O [cytosol] + cerivastatin-M24 [cytosol] => ADP [cytosol] + H+ [cytosol] + Pi [cytosol] + cerivastatin-M24 [extracellular]. efflux of cerivastatin-M24 into bile, encoded by Abcg2. https://link.springer.com/chapter/10.1007/978-1-4419-0840-7_2
- cerivastatin-M24 [cytosol] <=> cerivastatin-M24 [extracellular]. exit of cerivastatin-M24 into hepatic vein, no gene assigned. PMID 10976657.
- UDP-glucuronate + cerivastatin-M1 => H+ + UDP + cerivastatin-M1-glucuronide in the endoplasmic reticulum. glucuronidation of cerivastatin-M1 (EC 2.4.1.17), encoded by Ugt1a1 or Ugt1a2. PMID 9172950, 11950779, 15801541.
- H2O + cerivastatin-M1-glucuronide => glucuronate + cerivastatin-M1 in the endoplasmic reticulum. beta-glucuronidase of cerivastatin-M1-glucuronide to M1 form (EC 3.2.1.31), encoded by Gusb. PMID 9172950, 11950779, 15801541.
- SAM + cerivastatin-M1-glucuronide => glucuronate + H+ + SAH + cerivastatin-M22 in the endoplasmic reticulum. spontaneous conversion of glucuronide to cerivastatin-M22 in hepatocytes, no gene assigned. PMID 9172950, 11950779, 15801541.
- cerivastatin-M22 [endoplasmic reticulum] <=> cerivastatin-M22 [cytosol]. CRVSM22itr, no gene assigned.
- H+ + H2O + SAH + cerivastatin-M22 => SAM + cerivastatin-M1 in the cytosol. de-lactonization of cerivastatin-M22 to cerivastatin-M1 in hepatocytes, no gene assigned. PMID 9172950, 11950779, 15801541.
- cerivastatin-M1 [cytosol] <=> cerivastatin-M1 [extracellular]. exit of cerivastatin-M1 into hepatic vein, no gene assigned. PMID 10976657.
- ATP [cytosol] + H2O [cytosol] + cerivastatin-M1 [cytosol] => ADP [cytosol] + H+ [cytosol] + Pi [cytosol] + cerivastatin-M1 [extracellular]. efflux of cerivastatin-M1 into bile, encoded by Abcg2. https://link.springer.com/chapter/10.1007/978-1-4419-0840-7_2
- H+ + NADPH + O2 + cerivastatin => H2O + NADP+ + cerivastatin-M23 in the endoplasmic reticulum. hydroxylation of cerivastatin to M23 in hepatocytes (EC 1.14.14.1), encoded by Cyp2c65 or Cyp2c66. PMID 12433802, 9172950, 10976657, 20739906, 9804052, 11129127.
- 2 H+ + NADPH + O2 + SAH + cerivastatin-M23 => H2O2 + NADP+ + SAM + cerivastatin-M24 in the endoplasmic reticulum. demethylation of cerivastatin-M23 to M24 in hepatocytes (EC 1.14.14.1, 1.14.13.-), encoded by Cyp2c65 or Cyp2c66 or Cyp3a13. PMID 10976657, 12433802, 9172950, 10976657, 20739906, 9804052, 11129127.
- UDP-glucuronate + cerivastatin-M23 => H+ + UDP + cerivastatin-M23-glucuronide in the endoplasmic reticulum. glucuronidation of cerivastatin-M23 (EC 2.4.1.17), encoded by Ugt1a1 or Ugt1a2. PMID 9172950, 11950779, 15801541.
- H2O + cerivastatin-M23-glucuronide => glucuronate + cerivastatin-M23 in the endoplasmic reticulum. beta-glucuronidase of cerivastatin-M23-glucuronide to M23 form (EC 3.2.1.31), encoded by Gusb. PMID 9172950, 11950779, 15801541.
- SAM + cerivastatin-M23-glucuronide => glucuronate + H+ + SAH + cerivastatin-M31 in the endoplasmic reticulum. spontaneous conversion of glucuronide to cerivastatin-M31 in hepatocytes, no gene assigned. PMID 9172950, 11950779, 15801541.
- cerivastatin-M31 [cytosol] <=> cerivastatin-M31 [endoplasmic reticulum]. CRVSM31itr, no gene assigned.
- H2O + atorvastatin-lactone => H+ + atorvastatin-acid in the cytosol. conversion of lactone to acid form of atorvastatin in hepatocytes (EC 3.1.1.2), encoded by Pon3. PMID 11038166, 14531725, 11950779.
- H+ [extracellular] + atorvastatin-acid [extracellular] <=> H+ [cytosol] + atorvastatin-acid [cytosol]. uptake of atorvastatin by enterocytes by MCT1, encoded by Slc16a1. PMID 10751037, 14695265, 9639576.
- atorvastatin-acid [extracellular] <=> atorvastatin-acid [cytosol]. passive diffusion of atorvastatin into enterocytes, no gene assigned. PMID 21710988, 14531725.
- ATP [cytosol] + H2O [cytosol] + atorvastatin-acid [cytosol] => ADP [cytosol] + H+ [cytosol] + Pi [cytosol] + atorvastatin-acid [extracellular]. efflux of atorvastatin acid by P-gp from the enterocytes into lumen (EC 3.6.3.44), encoded by Abcb1a. PMID 10751037, 15616150.
- ATP + atorvastatin-acid => AMP + PPi + atorvastatin-lactone in the cytosol. lactonization of atorvastatin in hepatocytes, no gene assigned. PMID 11038166, 14531725, 11950779.
- atorvastatin-lactone [extracellular] <=> atorvastatin-lactone [cytosol]. passive diffusion of atorvastatin lactone into hepatocytes, no gene assigned. PMID 21710988, 14531725.
- ATP [cytosol] + H2O [cytosol] + atorvastatin-lactone [cytosol] => ADP [cytosol] + H+ [cytosol] + Pi [cytosol] + atorvastatin-lactone [extracellular]. efflux of atorvastatin lactone by P-gp from the enterocytes into lumen (EC 3.6.3.44), encoded by Abcb1a. PMID 15616150.
- atorvastatin-lactone [cytosol] <=> atorvastatin-lactone [endoplasmic reticulum]. ATVLACitr, no gene assigned.
- H+ + NADPH + O2 + atorvastatin-lactone => H2O + NADP+ + 2-hydroxy-atorvastatin-lactone / ortho-hydroxy-atorvastatin lactone in the endoplasmic reticulum. oxidation of atorvastatin lactone to 2-hydroxy-atorvastatin-lactone in hepatocytes (EC 1.14.13.-, 1.14.14.1), encoded by Cyp3a13 or Cyp3a16 or Cyp3a41a or Cyp3a41b or Cyp3a44. PMID 14531725, 9804052, 12036392, 15998357, 16388406, 18720283.
- UDP-glucuronate + 2-hydroxy-atorvastatin-lactone / ortho-hydroxy-atorvastatin lactone => H+ + UDP + 2-hydroxy-atorvastatin-lactone-glucuronide in the endoplasmic reticulum. glucuronidation of 2-hydroxy-atorvastatin-lactone in hepatocytes (EC 2.4.1.17), encoded by Ugt1a2 or Ugt1a5. PMID 17470524, 16258024.
- 2-hydroxy-atorvastatin-lactone-glucuronide [endoplasmic reticulum] <=> 2-hydroxy-atorvastatin-lactone-glucuronide [cytosol]. 2HATVLACGLUCitr, no gene assigned.